Pathway: Sulfur cycle - Pseudomonas aeruginosa PA38182
KEGG pathway paeu01320
Organism: Pseudomonas aeruginosa PA38182 (Prokaryotes > Bacteria > other Gammaproteobacteria > Pseudomonas)
Projected from a reference pathway through KEGG orthologs, so not all of it need apply to this organism.
Only part of this genome's gene assignments is listed here.
Class: Pathway map

[Assimilatory sulfate reduction, sulfate => H2S (module M00176, complete in this genome)]
1) Sulfate => Adenylyl sulfate. ATP + Sulfate <=> Diphosphate + Adenylyl sulfate (R00529, EC 2.7.7.4). Catalysed by bifunctional enzyme CysN/CysC: cysN (BN889_04938); sulfate adenylyltransferase subunit 2: cysD_1 (BN889_04939), cysD_2 (BN889_04940).
2) Adenylyl sulfate => 3'-Phosphoadenylyl sulfate. ATP + Adenylyl sulfate <=> ADP + 3'-Phosphoadenylyl sulfate (R00509, EC 2.7.1.25). Catalysed by bifunctional enzyme CysN/CysC: cysN.
3) 3'-Phosphoadenylyl sulfate => Sulfite. Thioredoxin + 3'-Phosphoadenylyl sulfate <=> Thioredoxin disulfide + Sulfite + Adenosine 3',5'-bisphosphate (R02021, EC 1.8.4.8). Catalysed by phosphoadenosine phosphosulfate reductase: cysH (BN889_01881).
4) Sulfite => Hydrogen sulfide. Hydrogen sulfide + 3 NADP+ + 3 H2O <=> Sulfite + 3 NADPH + 3 H+ (R00858, EC 1.8.1.2). Catalysed by sulfite reductase (NADPH) flavoprotein alpha-component: BN889_05037; sulfite reductase (NADPH) hemoprotein beta-component: cysI_2 (BN889_01982), BN889_04585, BN889_04586.

[Further reactions]
- Thiosulfate => Tetrathionate. 2 Thiosulfate + 2 Ferricytochrome c <=> Tetrathionate + 2 Ferrocytochrome c (R00029, EC 1.8.2.2). Catalysed by thiosulfate dehydrogenase: BN889_02711, BN889_05081.
- Hydrogen sulfide => L-Cysteine. O-Acetyl-L-serine + Hydrogen sulfide <=> L-Cysteine + Acetate (R00897, EC 2.5.1.47). Catalysed by cysteine synthase: BN889_01124, BN889_02303, cysK (BN889_02984).

[Modules complete in this genome]
- Cysteine biosynthesis, serine => cysteine (M00021)
- Assimilatory sulfate reduction, sulfate => H2S (M00176)
